Purine metabolism in an organism or community that the file does not name
Subsystem of CS_bin_19_pep (JianfengLiu1/Biohydrogen_GEMs_iMeta), a genome-scale metabolic model of an organism or community that the file does not name. It holds 6 reactions and 3 genes.
The model file names no subsystems; reactions are grouped by the subsystem or pathway that their identifiers have in BiGG, VMH, KEGG or MetaCyc, so a group may be only a fragment of its pathway.

1. AP3S
   ADP + ATP + 4 H+ => P1,P3-Bis(5-adenosyl) triphosphate + Diphosphate  (cytosol)
   Genes: CS_bin_19_GM001437

2. TPHAP
   H2O + P1,P3-Bis(5-adenosyl) triphosphate => ADP + AMP + 5 H+  (cytosol)

3. Deoxyadenosine kinase, EC 2.7.1.145, 2.7.1.74, 2.7.1.76
   ATP + Deoxyadenosine => ADP + DAMP + H+  (cytosol)
   Genes: CS_bin_19_GM000126

4. GDPDPKE
   ATP + GTP + 6 H+ => AMP + PppGpp  (cytosol)
   Genes: CS_bin_19_GM001401

5. PPGPPDPE
   H2O + PppGpp => GTP + 7 H+ + Diphosphate  (cytosol)
   Genes: CS_bin_19_GM001401

6. Nucleoside diphosphate kinase  ATPIDP, EC 2.7.4.6
   ATP + IDP <=> ADP + ITP  (cytosol)